Pathway: Carbon metabolism - Acinetobacter sp. P1332
KEGG pathway acpz01200
Organism: Acinetobacter sp. P1332 (Prokaryotes > Bacteria > other Gammaproteobacteria > Acinetobacter)
Derived from the reference map by orthology, which does not show that the pathway is active here.
Only part of this genome's gene assignments is listed here.
Class: Pathway map

Pentose phosphate pathway, non-oxidative phase, fructose-6P => ribose-5P (module M00007, complete in this genome)
(1) D-Fructose 6-phosphate + D-Glyceraldehyde 3-phosphate <=> D-Erythrose 4-phosphate + D-Xylulose 5-phosphate (R01067, EC 2.2.1.1). Catalysed by transketolase: tkt (ACFN7Z_07260).
(2) D-Erythrose 4-phosphate + D-Fructose 6-phosphate <=> Sedoheptulose 7-phosphate + D-Glyceraldehyde 3-phosphate. Sedoheptulose 7-phosphate + D-Glyceraldehyde 3-phosphate <=> D-Erythrose 4-phosphate + D-Fructose 6-phosphate (R08575, EC 2.2.1.2). Catalysed by transaldolase: tal (ACFN7Z_07670).
(3) Sedoheptulose 7-phosphate + D-Glyceraldehyde 3-phosphate <=> D-Ribose 5-phosphate + D-Xylulose 5-phosphate (R01641, EC 2.2.1.1). Catalysed by transketolase: tkt.
(4) D-Xylulose 5-phosphate <=> D-Ribulose 5-phosphate. Reaction R01529.
(5) D-Ribulose 5-phosphate <=> D-Ribose 5-phosphate. D-Ribose 5-phosphate <=> D-Ribulose 5-phosphate (R01056, EC 5.3.1.6). Catalysed by ribose 5-phosphate isomerase A: rpiA (ACFN7Z_06985).

Cysteine biosynthesis, serine => cysteine (module M00021, complete in this genome)
(1) L-Serine => O-Acetyl-L-serine. L-Serine + Acetyl-CoA <=> O-Acetyl-L-serine + CoA (R00586, EC 2.3.1.30). Catalysed by serine O-acetyltransferase: cysE (ACFN7Z_05850).
(2) O-Acetyl-L-serine + Hydrogen sulfide => L-Cysteine. O-Acetyl-L-serine + Hydrogen sulfide <=> L-Cysteine + Acetate (R00897, EC 2.5.1.47). Catalysed by cysteine synthase: cysK (ACFN7Z_08865).

Citrate cycle, first carbon oxidation, oxaloacetate => 2-oxoglutarate (module M00010, complete in this genome)
(1) Oxaloacetate + Acetyl-CoA <=> Citrate. Citrate + CoA <=> Acetyl-CoA + H2O + Oxaloacetate (R00351, EC 2.3.3.1, 2.3.3.5). Catalysed by citrate synthase: gltA (ACFN7Z_04205); 2-methylcitrate synthase: prpC (ACFN7Z_07045).
(2) Citrate => Isocitrate. Reaction R01325 then R01900 or R01324.
(3) Isocitrate => 2-Oxoglutarate. Isocitrate + NADP+ <=> Oxalosuccinate + NADPH + H+ (R01899, EC 1.1.1.42). Catalysed by isocitrate dehydrogenase: icd (ACFN7Z_07140). Then: Oxalosuccinate <=> 2-Oxoglutarate + CO2 (R00268, EC 1.1.1.42). Catalysed by isocitrate dehydrogenase: icd. Alternatively: Isocitrate + NADP+ <=> 2-Oxoglutarate + CO2 + NADPH + H+ (R00267, EC 1.1.1.42). Catalysed by isocitrate dehydrogenase: icd.

Serine biosynthesis, glycerate-3P => serine (module M00020, partly present)
(1) 3-Phospho-D-glycerate => 3-Phosphonooxypyruvate. Reaction R01513.
(2) 3-Phosphonooxypyruvate => O-Phospho-L-serine. O-Phospho-L-serine + 2-Oxoglutarate <=> 3-Phosphonooxypyruvate + L-Glutamate (R04173, EC 2.6.1.52). Catalysed by phosphoserine aminotransferase: serC (ACFN7Z_04770).
(3) O-Phospho-L-serine => L-Serine. O-Phospho-L-serine + H2O <=> L-Serine + Orthophosphate (R00582, EC 3.1.3.3). Catalysed by phosphoserine phosphatase: serB (ACFN7Z_00395); phosphoserine / homoserine phosphotransferase: thrH (ACFN7Z_12575).

Further reactions
Acetyl-CoA => Malonyl-CoA. ATP + Acetyl-CoA + HCO3- <=> ADP + Orthophosphate + Malonyl-CoA (R00742, EC 6.4.1.2). Catalysed by acetyl-CoA carboxylase, biotin carboxylase subunit: accC (ACFN7Z_08825); acetyl-CoA carboxylase carboxyl transferase subunit beta: accD (ACFN7Z_02910); acetyl-CoA carboxylase biotin carboxyl carrier protein: accB (ACFN7Z_08820).
3-Hydroxypropionyl-CoA => Propenoyl-CoA. 3-Hydroxypropionyl-CoA <=> Propenoyl-CoA + H2O (R03045, EC 4.2.1.17). Catalysed by 3-hydroxyacyl-CoA dehydrogenase / enoyl-CoA hydratase / 3-hydroxybutyryl-CoA epimerase / enoyl-CoA isomerase: fadB (ACFN7Z_15960).
Succinate <=> Fumarate. Quinone + Succinate <=> Hydroquinone + Fumarate (R02164, EC 1.3.5.1). Catalysed by succinate dehydrogenase cytochrome b subunit: sdhC (ACFN7Z_04210); succinate dehydrogenase membrane anchor subunit: sdhD (ACFN7Z_04215).
Fumarate <=> (S)-Malate. (S)-Malate <=> Fumarate + H2O (R01082, EC 4.2.1.2). Catalysed by fumarate hydratase, class II: fumC (ACFN7Z_09070).
Crotonoyl-CoA <=> (S)-3-Hydroxybutanoyl-CoA. (S)-3-Hydroxybutanoyl-CoA <=> Crotonoyl-CoA + H2O (R03026, EC 4.2.1.17). Catalysed by 3-hydroxyacyl-CoA dehydrogenase / enoyl-CoA hydratase / 3-hydroxybutyryl-CoA epimerase / enoyl-CoA isomerase: fadB.
(S)-3-Hydroxybutanoyl-CoA <=> Acetoacetyl-CoA. (S)-3-Hydroxybutanoyl-CoA + NAD+ <=> Acetoacetyl-CoA + NADH + H+ (R01975, EC 1.1.1.35). Catalysed by 3-hydroxyacyl-CoA dehydrogenase / enoyl-CoA hydratase / 3-hydroxybutyryl-CoA epimerase / enoyl-CoA isomerase: fadB.
Acetoacetyl-CoA <=> Acetyl-CoA. 2 Acetyl-CoA <=> CoA + Acetoacetyl-CoA (R00238, EC 2.3.1.9). Catalysed by acetyl-CoA C-acetyltransferase: ACFN7Z_08855.
Phosphoenolpyruvate => Oxaloacetate. Orthophosphate + Oxaloacetate <=> H2O + Phosphoenolpyruvate + CO2 (R00345, EC 4.1.1.31). Catalysed by phosphoenolpyruvate carboxylase: ppc (ACFN7Z_00230).
Succinate <=> Succinyl-CoA. ATP + Succinate + CoA <=> ADP + Orthophosphate + Succinyl-CoA (R00405, EC 6.2.1.5). Catalysed by succinyl-CoA synthetase alpha subunit: sucD (ACFN7Z_04250); succinyl-CoA synthetase beta subunit: sucC (ACFN7Z_04245).
D-Glyceraldehyde 3-phosphate <=> Glycerone phosphate (R01015, EC 5.3.1.1). Catalysed by triosephosphate isomerase (TIM): tpiA (ACFN7Z_15845).
D-Glyceraldehyde 3-phosphate + Glycerone phosphate <=> D-Fructose 1,6-bisphosphate. D-Fructose 1,6-bisphosphate <=> Glycerone phosphate + D-Glyceraldehyde 3-phosphate (R01068, EC 4.1.2.13). Catalysed by fructose-bisphosphate aldolase, class II: fba (ACFN7Z_07795).
D-Erythrose 4-phosphate + Glycerone phosphate => Sedoheptulose 1,7-bisphosphate. Sedoheptulose 1,7-bisphosphate <=> Glycerone phosphate + D-Erythrose 4-phosphate (R01829, EC 4.1.2.13). Catalysed by fructose-bisphosphate aldolase, class II: fba.
alpha-D-Glucose 6-phosphate <=> D-Fructose 6-phosphate (R13199, EC 5.3.1.9). Catalysed by glucose-6-phosphate isomerase: pgi (ACFN7Z_17145).
3-Phospho-D-glycerate <=> 2-Phospho-D-glycerate. 2-Phospho-D-glycerate <=> 3-Phospho-D-glycerate (R01518, EC 5.4.2.12). Catalysed by 2,3-bisphosphoglycerate-independent phosphoglycerate mutase: gpmI (ACFN7Z_16330).
2-Phospho-D-glycerate <=> Phosphoenolpyruvate. 2-Phospho-D-glycerate <=> Phosphoenolpyruvate + H2O (R00658, EC 4.2.1.11). Catalysed by enolase 1/2/3: eno (ACFN7Z_06845).
Glycine => L-Serine. 5,10-Methylenetetrahydrofolate + Glycine + H2O <=> Tetrahydrofolate + L-Serine (R00945, EC 2.1.2.1). Catalysed by glycine hydroxymethyltransferase: glyA (ACFN7Z_04995).
Glycine => Ammonia. Glycine + Tetrahydrofolate + NAD+ <=> 5,10-Methylenetetrahydrofolate + Ammonia + CO2 + NADH + H+ (R01221, EC 1.4.1.27). Catalysed by dihydrolipoyl dehydrogenase: lpdA (ACFN7Z_08600); glycine cleavage system H protein: gcvH (ACFN7Z_08950).
Acetyl phosphate <=> Acetyl-CoA. Acetyl-CoA + Orthophosphate <=> CoA + Acetyl phosphate (R00230, EC 2.3.1.8). Catalysed by phosphate acetyltransferase: pta (ACFN7Z_14935).
10-Formyltetrahydrofolate => 5,10-Methenyltetrahydrofolate. 5,10-Methenyltetrahydrofolate + H2O <=> 10-Formyltetrahydrofolate + H+ (R01655, EC 3.5.4.9). Catalysed by methylenetetrahydrofolate dehydrogenase (NADP+) / methenyltetrahydrofolate cyclohydrolase: folD (ACFN7Z_11645).
5,10-Methenyltetrahydrofolate => 5,10-Methylenetetrahydrofolate. 5,10-Methylenetetrahydrofolate + NADP+ <=> 5,10-Methenyltetrahydrofolate + NADPH (R01220, EC 1.5.1.5). Catalysed by methylenetetrahydrofolate dehydrogenase (NADP+) / methenyltetrahydrofolate cyclohydrolase: folD.
Dihydrolipoylprotein => Lipoylprotein. Dihydrolipoylprotein + NAD+ <=> Lipoylprotein + NADH + H+ (R03815, EC 1.8.1.4). Catalysed by dihydrolipoyl dehydrogenase: lpdA.
2-Methylcitrate => 2-Methyl-trans-aconitate. 2-Methylcitrate <=> 2-Methyl-trans-aconitate + H2O (R11263, EC 4.2.1.117). Catalysed by 2-methylcitrate dehydratase (2-methyl-trans-aconitate forming): acnD (ACFN7Z_03305).
2-Methyl-trans-aconitate <=> (Z)-But-2-ene-1,2,3-tricarboxylate (R11264, EC 5.3.3.-). Catalysed by 2-methylaconitate isomerase: prpF (ACFN7Z_12465).
Pyruvate => Acetyl-CoA. Pyruvate + CoA + NAD+ <=> Acetyl-CoA + CO2 + NADH + H+ (R00209, EC 1.2.1.104). Catalysed by pyruvate dehydrogenase E1 component: aceE (ACFN7Z_00680); dihydrolipoyl dehydrogenase: lpdA; pyruvate dehydrogenase E2 component (dihydrolipoyllysine-residue acetyltransferase): ACFN7Z_08605.
2-Oxoglutarate => Succinyl-CoA. 2-Oxoglutarate + CoA + NAD+ <=> Succinyl-CoA + CO2 + NADH + H+ (R08549, EC 1.2.1.105). Catalysed by dihydrolipoyl dehydrogenase: lpdA; 2-oxoglutarate dehydrogenase E2 component (dihydrolipoamide succinyltransferase): odhB (ACFN7Z_04235).
alpha-D-Glucose 6-phosphate <=> beta-D-Fructose 6-phosphate (R02740, EC 5.3.1.9). Catalysed by glucose-6-phosphate isomerase: pgi.
L-Serine => Ammonia + Pyruvate. L-Serine <=> Pyruvate + Ammonia (R00220, EC 4.3.1.19). Catalysed by threonine dehydratase: ilvA (ACFN7Z_06980).
Formaldehyde => Formate. S-Formylglutathione + H2O <=> Formate + Glutathione (R00527, EC 3.1.2.12). Catalysed by S-formylglutathione hydrolase: fghA (ACFN7Z_13025), fghA (ACFN7Z_14170).

Other genes on the map
prpB (ACFN7Z_07040): methylisocitrate lyase [K03417; EC 4.1.3.30]

Modules complete in this genome
Cysteine biosynthesis, serine => cysteine (M00021)
Citrate cycle, first carbon oxidation, oxaloacetate => 2-oxoglutarate (M00010)
Citrate cycle, second carbon oxidation, 2-oxoglutarate => oxaloacetate (M00011)
Glyoxylate cycle (M00012)
Pentose phosphate pathway, non-oxidative phase, fructose-6P => ribose-5P (M00007)
Phosphate acetyltransferase-acetate kinase pathway, acetyl-CoA => acetate (M00579)
Pyruvate oxidation, pyruvate => acetyl-CoA (M00307)
Methylcitrate cycle (M00982)
